A KEGG organism pathway
Organism: Bifidobacterium animalis subsp. lactis CNCM I-2494 (Prokaryotes > Bacteria > Actinomycetota > Bifidobacterium)
Projected from a reference pathway through KEGG orthologs, so not all of it need apply to this organism.
Only part of this genome's gene assignments is listed here. (part 4 of 4)

Further reactions
* Thiamin diphosphate <=> Thiamin triphosphate. Thiamin diphosphate + ADP <=> Thiamin triphosphate + AMP (R11319, EC 2.7.4.3). Catalysed by adenylate kinase: BALAC2494_00729.
* Inositol 1-phosphate <=> myo-Inositol. Inositol 1-phosphate + H2O <=> myo-Inositol + Orthophosphate (R01185, EC 3.1.3.25). Catalysed by myo-inositol-1(or 4)-monophosphatase: BALAC2494_00491.
* 1-Phosphatidyl-D-myo-inositol <=> Phosphatidyl-myo-inositol monomannoside. GDP-D-mannose + 1-Phosphatidyl-D-myo-inositol <=> GDP + Phosphatidyl-myo-inositol monomannoside (R12038, EC 2.4.1.345). Catalysed by phosphatidyl-myo-inositol alpha-mannosyltransferase: BALAC2494_00144, BALAC2494_00298.
* Phosphatidyl-myo-inositol monomannoside <=> Triacylated phosphatidyl-myo-inositol monomannoside. Acyl-CoA + Phosphatidyl-myo-inositol monomannoside <=> CoA + Triacylated phosphatidyl-myo-inositol monomannoside (R12039, EC 2.3.1.265). Catalysed by phosphatidylinositol dimannoside acyltransferase: BALAC2494_00297.
* Phosphatidyl-myo-inositol dimannoside <=> Triacylated phosphatidyl-myo-inositol dimannoside. Acyl-CoA + Phosphatidyl-myo-inositol dimannoside <=> CoA + Triacylated phosphatidyl-myo-inositol dimannoside (R12042, EC 2.3.1.265). Catalysed by phosphatidylinositol dimannoside acyltransferase: BALAC2494_00297.
* meso-2,6-Diaminoheptanedioate <=> UDP-N-acetylmuramoyl-L-alanyl-gamma-D-glutamyl-meso-2,6-diaminopimelate. ATP + UDP-N-acetylmuramoyl-L-alanyl-D-glutamate + meso-2,6-Diaminoheptanedioate <=> ADP + Orthophosphate + UDP-N-acetylmuramoyl-L-alanyl-gamma-D-glutamyl-meso-2,6-diaminopimelate (R02788, EC 6.3.2.13). Catalysed by UDP-N-acetylmuramoyl-L-alanyl-D-glutamate--2,6-diaminopimelate ligase: BALAC2494_00073.
* UDP-N-acetylmuramoyl-L-alanyl-gamma-D-glutamyl-meso-2,6-diaminopimelate <=> UDP-N-acetylmuramoyl-L-alanyl-D-glutamyl-6-carboxy-L-lysyl-D-alanyl-D-alanine. ATP + UDP-N-acetylmuramoyl-L-alanyl-gamma-D-glutamyl-meso-2,6-diaminopimelate + D-Alanyl-D-alanine <=> ADP + Orthophosphate + UDP-N-acetylmuramoyl-L-alanyl-D-glutamyl-6-carboxy-L-lysyl-D-alanyl-D-alanine (R04617, EC 6.3.2.10). Catalysed by UDP-N-acetylmuramoyl-tripeptide--D-alanyl-D-alanine ligase: BALAC2494_00041.
* UDP-N-acetylmuramoyl-L-alanyl-D-glutamyl-6-carboxy-L-lysyl-D-alanyl-D-alanine <=> Undecaprenyl-diphospho-N-acetylmuramoyl-L-alanyl-D-glutamyl-meso-2,6-diaminopimeloyl-D-alanyl-D-alanine. UDP-N-acetylmuramoyl-L-alanyl-D-glutamyl-6-carboxy-L-lysyl-D-alanyl-D-alanine + di-trans,poly-cis-Undecaprenyl phosphate <=> UMP + Undecaprenyl-diphospho-N-acetylmuramoyl-L-alanyl-D-glutamyl-meso-2,6-diaminopimeloyl-D-alanyl-D-alanine (R05630, EC 2.7.8.13). Catalysed by phospho-N-acetylmuramoyl-pentapeptide-transferase: BALAC2494_00042.
* Sucrose <=> D-Glucose + D-Fructose. Sucrose + H2O <=> D-Fructose + D-Glucose (R00801, EC 3.2.1.10, 3.2.1.20, 3.2.1.26). Catalysed by oligo-1,6-glucosidase: BALAC2494_01151; alpha-glucosidase: BALAC2494_01174, BALAC2494_01923, BALAC2494_02078; beta-fructofuranosidase: BALAC2494_01473.
* Sucrose <=> D-Glucose 1-phosphate. Sucrose + Orthophosphate <=> D-Fructose + D-Glucose 1-phosphate (R00803, EC 2.4.1.7). Catalysed by sucrose phosphorylase: BALAC2494_01751.
* Cellobiose <=> D-Glucose. Cellobiose + H2O <=> 2 D-Glucose (R00306, EC 3.2.1.21). Catalysed by beta-glucosidase: BALAC2494_01073, BALAC2494_01188; beta-glucosidase: BALAC2494_01677.
* Cellodextrin <=> Cellobiose. Cellodextrin + (n-2) H2O <=> (n-2) D-Glucose + Cellobiose (R02887, EC 3.2.1.21). Catalysed by beta-glucosidase: BALAC2494_01073, BALAC2494_01188; beta-glucosidase: BALAC2494_01677.
* beta-D-Glucoside <=> D-Glucose. beta-D-Glucoside + H2O <=> D-Glucose + ROH (R03527, EC 3.2.1.21). Catalysed by beta-glucosidase: BALAC2494_01073, BALAC2494_01188; beta-glucosidase: BALAC2494_01677.
* L-Arabinose <=> L-Ribulose (R01761, EC 5.3.1.4). Catalysed by L-arabinose isomerase: BALAC2494_01053.
* O-Succinyl-L-homoserine <=> 2-Oxobutanoate. O-Succinyl-L-homoserine + H2O <=> 2-Oxobutanoate + Succinate + Ammonia (R00999, EC 2.5.1.48). Catalysed by cystathionine gamma-synthase: BALAC2494_00564.
* O-Succinyl-L-homoserine <=> L-Homocysteine. O-Succinyl-L-homoserine + Hydrogen sulfide <=> L-Homocysteine + Succinate (R01288, EC 2.5.1.48). Catalysed by cystathionine gamma-synthase: BALAC2494_00564.
* Nicotinate D-ribonucleotide <=> Nicotinate. Nicotinate D-ribonucleotide + Diphosphate + ADP + Orthophosphate <=> Nicotinate + 5-Phospho-alpha-D-ribose 1-diphosphate + ATP + H2O + H+ (R01724, EC 6.3.4.21). Catalysed by nicotinate phosphoribosyltransferase: BALAC2494_00842.
* Nicotinate D-ribonucleotide <=> Deamino-NAD+. Deamino-NAD+ + H2O <=> AMP + Nicotinate D-ribonucleotide (R03004, EC 3.6.1.22). Catalysed by NAD+ diphosphatase: BALAC2494_01368.
* Nicotinate D-ribonucleotide <=> Nicotinate D-ribonucleoside. Nicotinate D-ribonucleotide + H2O <=> Nicotinate D-ribonucleoside + Orthophosphate (R03346, EC 3.1.3.5). Catalysed by 5'-nucleotidase: BALAC2494_02005.
* NAD+ <=> NADP+. ATP + NAD+ <=> ADP + NADP+ (R00104, EC 2.7.1.23). Catalysed by NAD+ kinase: BALAC2494_00391.
* NAD+ <=> Nicotinamide. NAD+ + Histone N6-acetyl-L-lysine + H2O <=> Nicotinamide + Histone-L-lysine + O-Acetyl-ADP-ribose + H+ (R10633, EC 2.3.1.286). Catalysed by NAD-dependent protein deacetylase/lipoamidase: BALAC2494_01154.
* NAD+ <=> Nicotinamide. NAD+ + Protein N6-acetyl-L-lysine + H2O <=> Nicotinamide + Protein lysine + O-Acetyl-ADP-ribose + H+ (R10634, EC 2.3.1.286). Catalysed by NAD-dependent protein deacetylase/lipoamidase: BALAC2494_01154.
* NAD+ <=> NADP+. NADPH + NAD+ + H+ <=> NADP+ + NADH + H+ (R13176, EC 7.1.1.1). Catalysed by proton-translocating NAD(P)+ transhydrogenase subunit alpha: BALAC2494_00114, BALAC2494_00115; proton-translocating NAD(P)+ transhydrogenase subunit beta: BALAC2494_00116.
* dGDP <=> dGTP. dGTP + Pyruvate <=> dGDP + Phosphoenolpyruvate (R01858, EC 2.7.1.40). Catalysed by pyruvate kinase: BALAC2494_00317.
* dGDP <=> dGMP. ATP + dGMP <=> ADP + dGDP (R02090, EC 2.7.4.8). Catalysed by guanylate kinase: BALAC2494_01692.
* 1,4-beta-D-Mannan <=> D-Mannose. 1,4-beta-D-Mannan + (n-1) H2O <=> n D-Mannose (R01332, EC 3.2.1.78). Catalysed by mannan endo-1,4-beta-mannosidase: BALAC2494_01288.
* L-Alanine <=> D-Alanine (R00401, EC 5.1.1.1). Catalysed by alanine racemase: BALAC2494_00546.
* Formyl-CoA <=> Oxalyl-CoA. Oxalyl-CoA <=> Formyl-CoA + CO2 (R01908, EC 4.1.1.8). Catalysed by oxalyl-CoA decarboxylase: BALAC2494_01286.
* Formyl-CoA + Oxalate <=> Oxalyl-CoA + Formate. Formyl-CoA + Oxalate <=> Formate + Oxalyl-CoA (R07290, EC 2.8.3.16). Catalysed by formyl-CoA transferase: BALAC2494_01289.
* Indole <=> L-Tryptophan. L-Serine + Indole <=> L-Tryptophan + H2O (R00674, EC 4.2.1.20). Catalysed by tryptophan synthase alpha chain: BALAC2494_00341; tryptophan synthase beta chain: BALAC2494_00342.
* Pyridoxamine phosphate <=> Pyridoxamine. ATP + Pyridoxamine <=> ADP + Pyridoxamine phosphate (R02493, EC 2.7.1.35). Catalysed by pyridoxine kinase: BALAC2494_00179.
* Thiamine <=> 5-(2-Hydroxyethyl)-4-methylthiazole + 4-Amino-5-hydroxymethyl-2-methylpyrimidine. Thiamine + H2O <=> 4-Amino-5-hydroxymethyl-2-methylpyrimidine + 5-(2-Hydroxyethyl)-4-methylthiazole + H+ (R02133, EC 3.5.99.2). Catalysed by thiaminase (transcriptional activator TenA): BALAC2494_00445.
* 4-Amino-5-aminomethyl-2-methylpyrimidine <=> 4-Amino-5-hydroxymethyl-2-methylpyrimidine. 4-Amino-5-aminomethyl-2-methylpyrimidine + H2O <=> 4-Amino-5-hydroxymethyl-2-methylpyrimidine + Ammonia (R09993, EC 3.5.99.2). Catalysed by thiaminase (transcriptional activator TenA): BALAC2494_00445.
* dTTP <=> dTMP. dTTP + H2O <=> dTMP + Diphosphate (R11323, EC 3.6.1.-). Catalysed by nucleoside triphosphate pyrophosphatase: BALAC2494_01330.
* Thymidine <=> dTMP. dTMP + H2O <=> Thymidine + Orthophosphate (R01569, EC 3.1.3.5). Catalysed by 5'-nucleotidase: BALAC2494_02005.
* Biotin <=> Biotinyl-5'-AMP. ATP + Biotin <=> Diphosphate + Biotinyl-5'-AMP (R01074, EC 6.3.4.15). Catalysed by BirA family transcriptional regulator, biotin operon repressor / biotin---[acetyl-CoA-carboxylase] ligase: BALAC2494_00816.
* Biotinyl-5'-AMP <=> Holo-[carboxylase]. Biotinyl-5'-AMP + Apo-[carboxylase] <=> AMP + Holo-[carboxylase] (R05145, EC 6.3.4.15). Catalysed by BirA family transcriptional regulator, biotin operon repressor / biotin---[acetyl-CoA-carboxylase] ligase: BALAC2494_00816.
* HCO3- <=> CO2. HCO3- + H+ <=> CO2 + H2O (R10092, EC 4.2.1.1). Catalysed by carbonic anhydrase: BALAC2494_01062.
* ADP-glucose <=> alpha-Maltose 1-phosphate. ADP-glucose + D-Glucose 1-phosphate <=> ADP + alpha-Maltose 1-phosphate (R11530, EC 2.4.1.342). Catalysed by alpha-maltose-1-phosphate synthase: BALAC2494_00245.
* alpha-Maltose 1-phosphate <=> Amylose. alpha-Maltose 1-phosphate + Amylose(n) <=> Orthophosphate + Amylose(n+2) (R09994, EC 2.4.99.16). Catalysed by starch synthase (maltosyl-transferring): BALAC2494_01282.
* Starch <=> Dextrin. Starch <=> Dextrin + Maltose (R02112, EC 3.2.1.1). Catalysed by alpha-amylase: BALAC2494_00702.
* Maltodextrin <=> Maltose. Maltodextrin + H2O <=> Maltose (R11262, EC 3.2.1.1). Catalysed by alpha-amylase: BALAC2494_00702.
* Maltose <=> D-Glucose. Maltose + H2O <=> 2 D-Glucose (R00028, EC 3.2.1.20). Catalysed by alpha-glucosidase: BALAC2494_01174, BALAC2494_01923, BALAC2494_02078.
* Maltose <=> D-Glucose. Amylose + n D-Glucose <=> n Maltose (R05196, EC 2.4.1.25). Catalysed by 4-alpha-glucanotransferase: BALAC2494_00759, BALAC2494_01173.
* Tetrahydrobiopterin <=> 7,8-Dihydrobiopterin. Tetrahydrobiopterin + NADP+ <=> 7,8-Dihydrobiopterin + NADPH + H+ (R11765, EC 1.5.1.3). Catalysed by dihydrofolate reductase: BALAC2494_00661.
* Naringenin <=> Naringenin 7-O-beta-D-glucoside. Naringenin 7-O-beta-D-glucoside + H2O <=> Naringenin + beta-D-Glucose (R13081, EC 3.2.1.21). Catalysed by beta-glucosidase: BALAC2494_01073, BALAC2494_01188; beta-glucosidase: BALAC2494_01677.
* (S)-4-Hydroxymandelonitrile <=> Dhurrin. Dhurrin + H2O <=> (S)-4-Hydroxymandelonitrile + beta-D-Glucose (R10035, EC 3.2.1.21). Catalysed by beta-glucosidase: BALAC2494_01073, BALAC2494_01188; beta-glucosidase: BALAC2494_01677.
* N-Acylsphingosine <=> Glucosylceramide. Glucosylceramide + H2O <=> D-Glucose + N-Acylsphingosine (R01498, EC 3.2.1.45). Catalysed by glucosylceramidase: BALAC2494_01068, BALAC2494_01320.
* Reduced FMN <=> FMN. Reduced FMN + NADP+ <=> FMN + NADPH + H+ (R05706, EC 1.5.1.38). Catalysed by FMN reductase (NADPH): BALAC2494_01163.
* Propanoate <=> Propanoyl phosphate. ATP + Propanoate <=> ADP + Propanoyl phosphate (R01353, EC 2.7.2.1). Catalysed by acetate kinase: BALAC2494_00513.
* myo-Inositol 4-phosphate <=> myo-Inositol. myo-Inositol 4-phosphate + H2O <=> myo-Inositol + Orthophosphate (R01186, EC 3.1.3.25). Catalysed by myo-inositol-1(or 4)-monophosphatase: BALAC2494_00491.
* 3,4-Dihydroxymandelaldehyde <=> 3,4-Dihydroxyphenylethyleneglycol. 3,4-Dihydroxyphenylethyleneglycol + NAD+ <=> 3,4-Dihydroxymandelaldehyde + NADH + H+ (R04880, EC 1.1.1.1). Catalysed by acetaldehyde dehydrogenase / alcohol dehydrogenase: BALAC2494_00754.
* D-Galactose <=> D-Tagatose (R13545, EC 5.3.1.4). Catalysed by L-arabinose isomerase: BALAC2494_01053.
* UDP-L-arabinose <=> UDP-L-arabinofuranose (R09009, EC 5.4.99.9). Catalysed by UDP-galactopyranose mutase: BALAC2494_02071.
* Arabinan <=> L-Arabinose. Arabinan + H2O <=> Arabinan + L-Arabinose (R01762, EC 3.2.1.55). Catalysed by alpha-L-arabinofuranosidase: BALAC2494_01056.
* Lactose <=> alpha-D-Glucose + D-Galactose. Lactose + H2O <=> alpha-D-Glucose + D-Galactose (R01678, EC 3.2.1.23). Catalysed by beta-galactosidase: BALAC2494_00644, BALAC2494_00857.
* Raffinose <=> Sucrose. Raffinose + H2O <=> D-Galactose + Sucrose (R01103, EC 3.2.1.22). Catalysed by alpha-galactosidase: BALAC2494_01144, BALAC2494_01213.
* Raffinose <=> Melibiose. Raffinose + H2O <=> Melibiose + D-Fructose (R02410, EC 3.2.1.26). Catalysed by beta-fructofuranosidase: BALAC2494_01473.
* Melibiose <=> D-Glucose. Melibiose + H2O <=> D-Galactose + D-Glucose (R01101, EC 3.2.1.22). Catalysed by alpha-galactosidase: BALAC2494_01144, BALAC2494_01213.
* Stachyose <=> D-Gal alpha 1->6D-Gal alpha 1->6D-Glucose. Stachyose + H2O <=> D-Gal alpha 1->6D-Gal alpha 1->6D-Glucose + D-Fructose (R03635, EC 3.2.1.26). Catalysed by beta-fructofuranosidase: BALAC2494_01473.
* D-Gal alpha 1->6D-Gal alpha 1->6D-Glucose <=> D-Galactose. D-Gal alpha 1->6D-Gal alpha 1->6D-Glucose + H2O <=> D-Galactose + Melibiose (R05549, EC 3.2.1.22). Catalysed by alpha-galactosidase: BALAC2494_01144, BALAC2494_01213.
* Raffinose <=> Stachyose. Stachyose + H2O <=> Raffinose + D-Galactose (R03634, EC 3.2.1.22). Catalysed by alpha-galactosidase: BALAC2494_01144, BALAC2494_01213.
* sn-Glycerol 3-phosphate <=> Glycerol. sn-Glycerol 3-phosphate + H2O <=> Glycerol + Orthophosphate (R00841, EC 3.1.3.21). Catalysed by glycerol-1-phosphatase: BALAC2494_00395.
* 1,2-Diacyl-sn-glycerol <=> 3-D-Glucosyl-1,2-diacylglycerol. UDP-glucose + 1,2-Diacyl-sn-glycerol <=> UDP + 3-D-Glucosyl-1,2-diacylglycerol (R02689, EC 2.4.1.336). Catalysed by 1,2-diacylglycerol 3-beta-glucosyltransferase: BALAC2494_00631.
* Taurocholate <=> Cholic acid. Taurocholate + H2O <=> Cholic acid + Taurine (R02797, EC 3.5.1.24). Catalysed by choloylglycine hydrolase: BALAC2494_00268.
* Glycocholate <=> Cholic acid. Glycocholate + H2O <=> Cholic acid + Glycine (R05835, EC 3.5.1.24). Catalysed by choloylglycine hydrolase: BALAC2494_00268.
* Lactosylceramide <=> Globotriaosylceramide. H2O + Globotriaosylceramide <=> D-Galactose + Lactosylceramide (R05961, EC 3.2.1.22). Catalysed by alpha-galactosidase: BALAC2494_01144, BALAC2494_01213.
* CDP-diacylglycerol <=> Phosphatidylglycerophosphate. CDP-diacylglycerol + sn-Glycerol 3-phosphate <=> CMP + Phosphatidylglycerophosphate (R01801, EC 2.7.8.5). Catalysed by CDP-diacylglycerol---glycerol-3-phosphate 3-phosphatidyltransferase: BALAC2494_00296, BALAC2494_02043.
* CDP-diacylglycerol + Phosphatidylglycerol <=> Cardiolipin. Phosphatidylglycerol + CDP-diacylglycerol <=> Cardiolipin + CMP (R02030, EC 2.7.8.41). Catalysed by cardiolipin synthase (CMP-forming): BALAC2494_00336.
* D-Glucose 6-phosphate <=> D-Fructose 6-phosphate (R00771, EC 5.3.1.9). Catalysed by glucose-6-phosphate isomerase: BALAC2494_00835.
* D-Glucose 6-phosphate <=> 1D-myo-Inositol 3-phosphate (R07324, EC 5.5.1.4). Catalysed by myo-inositol-1-phosphate synthase: BALAC2494_00903.
* Lactosylceramide <=> Glucosylceramide. Lactosylceramide + H2O <=> Glucosylceramide + D-Galactose (R03355, EC 3.2.1.23). Catalysed by beta-galactosidase: BALAC2494_00644, BALAC2494_00857.
* Cys-Gly <=> Glycine + L-Cysteine. Cys-Gly + H2O <=> L-Cysteine + Glycine (R00899, EC 3.4.11.2). Catalysed by aminopeptidase N: BALAC2494_01401.
* R-S-Cysteinylglycine <=> S-Substituted L-cysteine. R-S-Cysteinylglycine + H2O <=> S-Substituted L-cysteine + Glycine (R04951, EC 3.4.11.2). Catalysed by aminopeptidase N: BALAC2494_01401.
* ITP <=> IMP. ITP + H2O <=> IMP + Diphosphate (R00720, EC 3.6.1.66). Catalysed by XTP/dITP diphosphohydrolase: BALAC2494_00839.
* Ethanol <=> Acetaldehyde. Ethanol + NAD+ <=> Acetaldehyde + NADH + H+ (R00754, EC 1.1.1.1). Catalysed by acetaldehyde dehydrogenase / alcohol dehydrogenase: BALAC2494_00754.
* D-Ribose <=> D-Ribose 5-phosphate. ATP + D-Ribose <=> ADP + D-Ribose 5-phosphate (R01051, EC 2.7.1.15). Catalysed by ribokinase: BALAC2494_01244.
* ADP-ribose <=> D-Ribose 5-phosphate. ADP-ribose + H2O <=> AMP + D-Ribose 5-phosphate (R01054, EC 3.6.1.13, 3.6.1.-). Catalysed by ADP-ribose diphosphatase: BALAC2494_00428.
* Butanal <=> Butanoyl-CoA. Butanal + CoA + NAD+ <=> Butanoyl-CoA + NADH + H+ (R01172, EC 1.2.1.10). Catalysed by acetaldehyde dehydrogenase / alcohol dehydrogenase: BALAC2494_00754.
* O-Acetyl-L-homoserine <=> L-Homocysteine. O-Acetyl-L-homoserine + Hydrogen sulfide <=> L-Homocysteine + Acetate (R01287, EC 2.5.1.49). Catalysed by O-acetylhomoserine (thiol)-lyase: BALAC2494_00180, BALAC2494_00619, BALAC2494_00680.
* 1,4-beta-D-Xylan <=> D-Xylose. D-Xylose + 1,4-beta-D-Xylan <=> 1,4-beta-D-Xylan + H2O (R01433, EC 3.2.1.37). Catalysed by xylan 1,4-beta-xylosidase: BALAC2494_00608, BALAC2494_00612.
* D-Xylose <=> D-Xylulose (R01432, EC 5.3.1.5). Catalysed by xylose isomerase: BALAC2494_00614.
* Deoxycytidine <=> dCMP. dCMP + H2O <=> Deoxycytidine + Orthophosphate (R01664, EC 3.1.3.5). Catalysed by 5'-nucleotidase: BALAC2494_02005.
* Pyridoxal <=> Pyridoxine. Pyridoxine + NADP+ <=> Pyridoxal + NADPH + H+ (R01708, EC 1.1.1.65). Catalysed by pyridoxine 4-dehydrogenase: BALAC2494_00800.
* O-Acetyl-L-homoserine <=> L-Homoserine. Acetyl-CoA + L-Homoserine <=> CoA + O-Acetyl-L-homoserine (R01776, EC 2.3.1.31). Catalysed by homoserine O-succinyltransferase/O-acetyltransferase: BALAC2494_01298.
* O-Acetyl-L-homoserine <=> L-Homocysteine. O-Acetyl-L-homoserine + Thiosulfate + Thioredoxin + H+ <=> L-Homocysteine + Sulfite + Thioredoxin disulfide + Acetate (R02026). Catalysed by cystathionine gamma-synthase: BALAC2494_00564; O-acetylhomoserine (thiol)-lyase: BALAC2494_00180, BALAC2494_00619, BALAC2494_00680.
* Nicotinamide-beta-riboside <=> Nicotinamide D-ribonucleotide. Nicotinamide D-ribonucleotide + H2O <=> Nicotinamide-beta-riboside + Orthophosphate (R02323, EC 3.1.3.5). Catalysed by 5'-nucleotidase: BALAC2494_02005.
* Nicotinamide D-ribonucleotide <=> NAD+. NAD+ + H2O <=> AMP + Nicotinamide D-ribonucleotide (R00103, EC 3.6.1.22). Catalysed by NAD+ diphosphatase: BALAC2494_01368.
* Nicotinamide D-ribonucleotide <=> NAD+. ATP + Nicotinamide D-ribonucleotide <=> Diphosphate + NAD+ (R00137, EC 2.7.7.18). Catalysed by nicotinate-nucleotide adenylyltransferase: BALAC2494_00384.
* Nicotinamide D-ribonucleotide <=> Nicotinate D-ribonucleotide. Nicotinamide D-ribonucleotide + H2O <=> Nicotinate D-ribonucleotide + Ammonia (R02322, EC 3.5.1.42). Catalysed by nicotinamide-nucleotide amidase: BALAC2494_00130.
* Deoxyuridine <=> dUMP. dUMP + H2O <=> Deoxyuridine + Orthophosphate (R02102, EC 3.1.3.5). Catalysed by 5'-nucleotidase: BALAC2494_02005.
* beta-D-Fructose 6-phosphate <=> alpha-D-Glucose 6-phosphate. alpha-D-Glucose 6-phosphate <=> beta-D-Fructose 6-phosphate (R02740, EC 5.3.1.9). Catalysed by glucose-6-phosphate isomerase: BALAC2494_00835.
* 2-Deoxy-D-ribose 5-phosphate <=> Deoxyribose. 2-Deoxy-D-ribose 5-phosphate + ADP <=> Deoxyribose + ATP (R02750, EC 2.7.1.15). Catalysed by ribokinase: BALAC2494_01244.
* UDP-N-acetylmuramoyl-L-alanine <=> UDP-N-acetylmuramoyl-L-alanyl-D-glutamate. ATP + UDP-N-acetylmuramoyl-L-alanine + D-Glutamate <=> ADP + Orthophosphate + UDP-N-acetylmuramoyl-L-alanyl-D-glutamate (R02783, EC 6.3.2.9). Catalysed by UDP-N-acetylmuramoylalanine--D-glutamate ligase: BALAC2494_00043.
* UDP-N-acetylmuramoyl-L-alanyl-gamma-D-glutamyl-L-lysine <=> UDPMurNAc(oyl-L-Ala-D-gamma-Glu-L-Lys-D-Ala-D-Ala). ATP + UDP-N-acetylmuramoyl-L-alanyl-gamma-D-glutamyl-L-lysine + D-Alanyl-D-alanine <=> ADP + Orthophosphate + UDPMurNAc(oyl-L-Ala-D-gamma-Glu-L-Lys-D-Ala-D-Ala) (R04573, EC 6.3.2.10). Catalysed by UDP-N-acetylmuramoyl-tripeptide--D-alanyl-D-alanine ligase: BALAC2494_00041.
* UDPMurNAc(oyl-L-Ala-D-gamma-Glu-L-Lys-D-Ala-D-Ala) <=> MurAc(oyl-L-Ala-D-gamma-Glu-L-Lys-D-Ala-D-Ala)-diphospho-undecaprenol. UDPMurNAc(oyl-L-Ala-D-gamma-Glu-L-Lys-D-Ala-D-Ala) + di-trans,poly-cis-Undecaprenyl phosphate <=> UMP + MurAc(oyl-L-Ala-D-gamma-Glu-L-Lys-D-Ala-D-Ala)-diphospho-undecaprenol (R05629, EC 2.7.8.13). Catalysed by phospho-N-acetylmuramoyl-pentapeptide-transferase: BALAC2494_00042.
* Undecaprenyl-diphospho-N-acetylmuramoyl-(N-acetylglucosamine)-L-alanyl-gamma-D-glutamyl-L-lysyl-D-alanyl-D-alanine <=> Undecaprenyl-diphospho-N-acetylmuramoyl-(N-acetylglucosamine)-L-alanyl-D-isoglutaminyl-L-lysyl-D-alanyl-D-alanine. ATP + Undecaprenyl-diphospho-N-acetylmuramoyl-(N-acetylglucosamine)-L-alanyl-gamma-D-glutamyl-L-lysyl-D-alanyl-D-alanine + Ammonia <=> ADP + Orthophosphate + Undecaprenyl-diphospho-N-acetylmuramoyl-(N-acetylglucosamine)-L-alanyl-D-isoglutaminyl-L-lysyl-D-alanyl-D-alanine (R05030, EC 6.3.5.13). Catalysed by lipid II isoglutaminyl synthase (glutamine-hydrolysing): BALAC2494_00926; lipid II isoglutaminyl synthase (glutamine-hydrolysing): BALAC2494_00927.
* XTP <=> Xanthosine 5'-phosphate. XTP + H2O <=> Xanthosine 5'-phosphate + Diphosphate (R02720, EC 3.6.1.66). Catalysed by XTP/dITP diphosphohydrolase: BALAC2494_00839.
* Pantetheine <=> Pantetheine 4'-phosphate. ATP + Pantetheine <=> ADP + Pantetheine 4'-phosphate (R02971, EC 2.7.1.33). Catalysed by type III pantothenate kinase: BALAC2494_00570.
* 3-Mercaptolactate <=> Mercaptopyruvate. 3-Mercaptolactate + NAD+ <=> Mercaptopyruvate + NADH + H+ (R03104, EC 1.1.1.27). Catalysed by L-lactate dehydrogenase: BALAC2494_00029, BALAC2494_00809.
* UDP-N-acetylmuramoyl-L-alanine <=> UDP-N-acetylmuramate. ATP + UDP-N-acetylmuramate + L-Alanine <=> ADP + Orthophosphate + UDP-N-acetylmuramoyl-L-alanine (R03193, EC 6.3.2.8). Catalysed by UDP-N-acetylmuramate--alanine ligase: BALAC2494_00045.
* O-Acetyl-L-homoserine <=> L-Cystathionine. O-Acetyl-L-homoserine + L-Cysteine <=> L-Cystathionine + Acetate (R03217, EC 2.5.1.48). Catalysed by cystathionine gamma-synthase: BALAC2494_00564.
* 2-Carboxy-2,5-dihydro-5-oxofuran-2-acetate <=> 2-Oxo-2,3-dihydrofuran-5-acetate. 2-Carboxy-2,5-dihydro-5-oxofuran-2-acetate <=> 2-Oxo-2,3-dihydrofuran-5-acetate + CO2 (R03470, EC 4.1.1.44). Catalysed by 4-carboxymuconolactone decarboxylase: BALAC2494_00269, BALAC2494_01887.
* Carbamate <=> Carbamoyl phosphate. ATP + Carbamate <=> ADP + Carbamoyl phosphate (R01395, EC 6.3.5.5). Catalysed by carbamoyl-phosphate synthase large subunit: BALAC2494_00502; carbamoyl-phosphate synthase small subunit: BALAC2494_00503.
* L-Selenocysteine <=> L-Alanine + Hydrogen selenide. L-Selenocysteine + Reduced acceptor <=> Hydrogen selenide + L-Alanine + Acceptor (R03599, EC 4.4.1.16). Catalysed by cysteine desulfurase / selenocysteine lyase: BALAC2494_01310.
* Glutaminyl-tRNA <=> L-Glutamyl-tRNA(Gln). Glutaminyl-tRNA + L-Glutamate + Orthophosphate + ADP <=> L-Glutamyl-tRNA(Gln) + L-Glutamine + ATP + H2O (R03905, EC 6.3.5.7). Catalysed by aspartyl-tRNA(Asn)/glutamyl-tRNA(Gln) amidotransferase subunit A: BALAC2494_01267; aspartyl-tRNA(Asn)/glutamyl-tRNA(Gln) amidotransferase subunit B: BALAC2494_01268; aspartyl-tRNA(Asn)/glutamyl-tRNA(Gln) amidotransferase subunit C: BALAC2494_02069.
* alpha-D-Galactosyl-(1->4)-beta-D-galactosyl-(1->4)-beta-D-glucosyl-(1<->1)-ceramide <=> Lactosylceramide. alpha-D-Galactosyl-(1->4)-beta-D-galactosyl-(1->4)-beta-D-glucosyl-(1<->1)-ceramide + H2O <=> D-Galactose + Lactosylceramide (R03618, EC 3.2.1.22). Catalysed by alpha-galactosidase: BALAC2494_01144, BALAC2494_01213.
* L-Selenocysteine <=> L-Selenocystathionine. O-Phosphorylhomoserine + L-Selenocysteine <=> L-Selenocystathionine + Orthophosphate (R04944, EC 2.5.1.48). Catalysed by cystathionine gamma-synthase: BALAC2494_00564.
* L-Selenocystathionine <=> Selenohomocysteine. L-Selenocystathionine + H2O <=> Selenohomocysteine + Ammonia + Pyruvate (R04941, EC 4.4.1.13). Catalysed by cysteine-S-conjugate beta-lyase: BALAC2494_00681; cysteine-S-conjugate beta-lyase: BALAC2494_00170, BALAC2494_00704.
* Selenohomocysteine <=> L-Selenomethionine. Selenohomocysteine + 5-Methyltetrahydropteroyltri-L-glutamate <=> L-Selenomethionine + Tetrahydropteroyltri-L-glutamate (R09365, EC 2.1.1.14). Catalysed by 5-methyltetrahydropteroyltriglutamate--homocysteine methyltransferase: BALAC2494_00248.
* L-Selenomethionine <=> Selenomethionyl-tRNA(Met). ATP + L-Selenomethionine + tRNA(Met) <=> AMP + Diphosphate + Selenomethionyl-tRNA(Met) (R04773, EC 6.1.1.10). Catalysed by methionyl-tRNA synthetase: BALAC2494_02076.
* L-Selenocysteine <=> L-Selenocystathionine. O-Succinyl-L-homoserine + L-Selenocysteine <=> L-Selenocystathionine + Succinate (R04946, EC 2.5.1.48). Catalysed by cystathionine gamma-synthase: BALAC2494_00564.
* trans-3-Chloroallyl aldehyde <=> trans-3-Chloro-2-propene-1-ol. trans-3-Chloro-2-propene-1-ol + NAD+ <=> trans-3-Chloroallyl aldehyde + NADH + H+ (R05233, EC 1.1.1.1). Catalysed by acetaldehyde dehydrogenase / alcohol dehydrogenase: BALAC2494_00754.
* cis-3-Chloroallyl aldehyde <=> cis-3-Chloro-2-propene-1-ol. cis-3-Chloro-2-propene-1-ol + NAD+ <=> cis-3-Chloroallyl aldehyde + NADH + H+ (R05234, EC 1.1.1.1). Catalysed by acetaldehyde dehydrogenase / alcohol dehydrogenase: BALAC2494_00754.
* Chloroacetic acid <=> Glycolate. Chloroacetic acid + H2O <=> Glycolate + Hydrochloric acid (R05287, EC 3.8.1.2). Catalysed by 2-haloacid dehalogenase: BALAC2494_00263, BALAC2494_00642, BALAC2494_01019.
* L-Allothreonine <=> Glycine. L-Allothreonine <=> Glycine + Acetaldehyde (R06171, EC 4.1.2.48). Catalysed by threonine aldolase: BALAC2494_00512.
* (R)-Lipoate <=> Lipoyl-AMP. ATP + (R)-Lipoate <=> Diphosphate + Lipoyl-AMP (R07770, EC 6.3.1.20). Catalysed by lipoate---protein ligase: BALAC2494_01374.
* Linamarin <=> Acetone cyanohydrin. Linamarin + H2O <=> Acetone cyanohydrin + beta-D-Glucose (R10040, EC 3.2.1.21). Catalysed by beta-glucosidase: BALAC2494_01073, BALAC2494_01188; beta-glucosidase: BALAC2494_01677.
* (S)-2-Aminobutanoate <=> 2-Oxobutanoate. (S)-2-Aminobutanoate + 2-Oxoglutarate <=> 2-Oxobutanoate + L-Glutamate (R10991, EC 2.6.1.42). Catalysed by branched-chain amino acid aminotransferase: BALAC2494_00183.
* (S)-2-Aminobutanoate <=> gamma-L-Glutamyl-L-2-aminobutyrate. ATP + L-Glutamate + (S)-2-Aminobutanoate <=> ADP + Orthophosphate + gamma-L-Glutamyl-L-2-aminobutyrate (R10993, EC 6.3.2.2). Catalysed by glutamate---cysteine ligase: BALAC2494_01417.
* (R)-Lipoate <=> Enzyme N6-(lipoyl)lysine. ATP + (R)-Lipoate + [Lipoyl-carrier protein]-L-lysine <=> Protein N6-(lipoyl)lysine + AMP + Diphosphate (R11143, EC 6.3.1.20). Catalysed by lipoate---protein ligase: BALAC2494_01374.
* Isomaltose <=> D-Glucose. Isomaltose + H2O <=> alpha-D-Glucose + D-Glucose (R01718, EC 3.2.1.10). Catalysed by oligo-1,6-glucosidase: BALAC2494_01151.
* (R)-Lipoate <=> Lipoylprotein. ATP + (R)-Lipoate + Glycine cleavage system H <=> Lipoylprotein + AMP + Diphosphate (R12433, EC 6.3.1.20). Catalysed by lipoate---protein ligase: BALAC2494_01374.
* Dihydrolipoate <=> Dihydrolipoyl-AMP. ATP + Dihydrolipoate <=> Dihydrolipoyl-AMP + Diphosphate (R12434). Catalysed by lipoate---protein ligase: BALAC2494_01374.
* Daidzin <=> Daidzein. Daidzin + H2O <=> Daidzein + beta-D-Glucose (R13051, EC 3.2.1.21). Catalysed by beta-glucosidase: BALAC2494_01073, BALAC2494_01188; beta-glucosidase: BALAC2494_01677.

Other genes on the map
* BALAC2494_01303: H(+)-transporting two-sector ATPase [K02111; EC 7.1.2.2, 7.2.2.1]
* BALAC2494_01305: H(+)-transporting two-sector ATPase [K02112; EC 7.1.2.2, 7.2.2.1]
* BALAC2494_01306: H(+)-transporting two-sector ATPase [K02114]
* BALAC2494_00039: Peptidoglycan glycosyltransferase [K03587; EC 3.4.16.4]
* BALAC2494_00628: Serine-type D-Ala-D-Ala carboxypeptidase [K07259; EC 3.4.16.4, 3.4.21.-]
* BALAC2494_01445: Transaminase (aminotransferase) [K08969; EC 2.6.1.117]
* BALAC2494_00963: Glucose-6-phosphate isomerase [K18479; EC 5.3.1.31]

Name of this pathway: Metabolic pathways - Bifidobacterium animalis subsp. lactis CNCM I-2494
KEGG pathway bnm01100

Modules complete in this genome
* Valine/isoleucine biosynthesis, pyruvate => valine / 2-oxobutanoate => isoleucine (M00019)
* Ornithine biosynthesis, glutamate => ornithine (M00028)
* De novo purine biosynthesis, PRPP + glutamine => IMP (M00048)
* De novo pyrimidine biosynthesis, glutamine (+ PRPP) => UMP (M00051)
* beta-Oxidation, acyl-CoA synthesis (M00086)
* Citrate cycle, first carbon oxidation, oxaloacetate => 2-oxoglutarate (M00010)
* Glycolysis, core module involving three-carbon compounds (M00002)
* PRPP biosynthesis, ribose-5P => PRPP (M00005)
* Pentose phosphate pathway, non-oxidative phase, fructose-6P => ribose-5P (M00007)
* Proline biosynthesis, glutamate => proline (M00015)
* Methionine biosynthesis, aspartate => homoserine => methionine (M00017)
* Threonine biosynthesis, aspartate => homoserine => threonine (M00018)
* Galactose degradation, Leloir pathway, galactose => alpha-D-glucose-1P (M00632)
* UDP-Gal biosynthesis, Gal => UDP-Gal (M00554)
* Isoleucine biosynthesis, threonine => 2-oxobutanoate => isoleucine (M00570)
* F-type ATPase, prokaryotes and chloroplasts (M00157)
* Phosphate acetyltransferase-acetate kinase pathway, acetyl-CoA => acetate (M00579)
* Fatty acid biosynthesis, elongation (M00083)
* Arginine biosynthesis, ornithine => arginine (M00844)
* Glycogen degradation, glycogen => glucose-6P (M00855)
* dTDP-L-Rha biosynthesis, Glc-1P => dTDP-L-Rha (M00793)
* UDP-GlcNAc biosynthesis, prokaryotes, Fru-6P => UDP-GlcNAc (M00909)
* Pyridoxal phosphate biosynthesis, R5P + glyceraldehyde-3P + glutamine => pyridoxal-P (M00916)
* UDP-GlcA/GalA biosynthesis, UDP-Glc => UDP-GlcA => UDP-GalA (M00999)
* UDP-Galf biosynthesis, UDP-Glc => UDP-Galf (M01004)

Related pathways
* Glycolysis / Gluconeogenesis; Citrate cycle (TCA cycle); Pentose phosphate pathway; Pentose and glucuronate interconversions; Fructose and mannose metabolism; Galactose metabolism; Ascorbate and aldarate metabolism; Fatty acid biosynthesis; Fatty acid degradation; Secondary bile acid biosynthesis; Oxidative phosphorylation; Arginine biosynthesis; Purine metabolism; Pyrimidine metabolism; Alanine, aspartate and glutamate metabolism; Glycine, serine and threonine metabolism; Monobactam biosynthesis; Cysteine and methionine metabolism; Valine, leucine and isoleucine degradation; Valine, leucine and isoleucine biosynthesis; Lysine biosynthesis; Arginine and proline metabolism; Carbapenem biosynthesis; Histidine metabolism; Tyrosine metabolism; Phenylalanine metabolism; Phenylalanine, tyrosine and tryptophan biosynthesis; Novobiocin biosynthesis; Taurine and hypotaurine metabolism; Selenocompound metabolism; Cyanoamino acid metabolism; D-Amino acid metabolism; Glutathione metabolism; Starch and sucrose metabolism; Other glycan degradation; Other types of O-glycan biosynthesis; Mannose type O-glycan biosynthesis; Amino sugar and nucleotide sugar metabolism; Streptomycin biosynthesis; Polyketide sugar unit biosynthesis; Acarbose and validamycin biosynthesis; O-Antigen nucleotide sugar biosynthesis; O-Antigen repeat unit biosynthesis; Exopolysaccharide biosynthesis; Peptidoglycan biosynthesis; Teichoic acid biosynthesis; Glycerolipid metabolism; Inositol phosphate metabolism; Glycerophospholipid metabolism; Sphingolipid metabolism; Pyruvate metabolism; Chloroalkane and chloroalkene degradation; Naphthalene degradation; Glyoxylate and dicarboxylate metabolism; Propanoate metabolism; Butanoate metabolism; C5-Branched dibasic acid metabolism; One carbon pool by folate; Methane metabolism; Carbon fixation by Calvin cycle; Other carbon fixation pathways; Thiamine metabolism; Riboflavin metabolism; Vitamin B6 metabolism; Nicotinate and nicotinamide metabolism; Pantothenate and CoA biosynthesis; Biotin metabolism; Lipoic acid metabolism; Folate biosynthesis; Terpenoid backbone biosynthesis; Nitrogen metabolism; Sulfur metabolism; Degradation of flavonoids; Biosynthesis of various plant secondary metabolites
